Pathway: Glycerolipid metabolism - Francisella orientalis LADL 07-285A
KEGG pathway fnl00561
Organism: Francisella orientalis LADL 07-285A (Prokaryotes > Bacteria > other Gammaproteobacteria > Francisella)
Projected from a reference pathway through KEGG orthologs, so not all of it need apply to this organism.
Class: Metabolism > Lipid metabolism

Reactions
- 1-Acyl-sn-glycerol 3-phosphate => Phosphatidate. Phosphatidate + CoA <=> 1-Acyl-sn-glycerol 3-phosphate + Acyl-CoA (R02241, EC 2.3.1.51). Catalysed by 1-acyl-sn-glycerol-3-phosphate acyltransferase: M973_00150, M973_00155.
- Glycerol => sn-Glycerol 3-phosphate. ATP + Glycerol <=> ADP + sn-Glycerol 3-phosphate (R00847, EC 2.7.1.30). Catalysed by glycerol kinase: glpK (M973_09300).
- Acyl phosphate + sn-Glycerol 3-phosphate => 1-Acyl-sn-glycerol 3-phosphate. Acyl phosphate + sn-Glycerol 3-phosphate <=> 1-Acyl-sn-glycerol 3-phosphate + Orthophosphate (R12241, EC 2.3.1.275). Catalysed by acyl phosphate:glycerol-3-phosphate acyltransferase: M973_04165.
- Acyl-[acyl-carrier protein] => Acyl phosphate. Acyl-[acyl-carrier protein] + Orthophosphate <=> Acyl phosphate + Acyl-carrier protein (R12240, EC 2.3.1.274). Catalysed by phosphate acyltransferase: M973_07675.
